The Consensus Genome-Scale Metabolic Model of Yeast (hongzhonglu/digital_cell_course): Glycosylphosphatidylinositol (gpi)-anchor biosynthesis
Organism: Saccharomyces cerevisiae S288C
3 reactions and 3 genes.

- 6-O-{2-O-[(2-aminoethyl)phosphoryl]-alpha-D-mannosyl-(1->4)-alpha-D-glucosaminyl}-O-acyl-1-phosphatidyl-1D-myo-inositol + dolichyl D-mannosyl phosphate ⇌ 6-O-{alpha-D-mannosyl-(1->6)-2-O-[(2-aminoethyl)phosphoryl]-alpha-D-mannosyl-(1->4)-alpha-D-glucosaminyl}-O-acyl-1-phosphatidyl-1D-myo-inositol + dolichyl phosphate in the endoplasmic reticulum. GPI-anchor assembly, step 7 (EC 2.4.1.-), encoded by GPI18. PMID 15623507.
- 6-O-{alpha-D-mannosyl-(1->6)-2-O-[(2-aminoethyl)phosphoryl]-alpha-D-mannosyl-(1->4)-alpha-D-glucosaminyl}-O-acyl-1-phosphatidyl-1D-myo-inositol + dolichyl D-mannosyl phosphate ⇌ 6-O-{alpha-D-mannosyl-(1->2)-alpha-D-mannosyl-(1->6)-2-O-[(2-aminoethyl)phosphoryl]-alpha-D-mannosyl-(1->4)-alpha-D-glucosaminyl}-O-acyl-1-phosphatidyl-1D-myo-inositol in the endoplasmic reticulum. GPI-anchor assembly, step 8 (EC 2.4.1.-), encoded by GPI10. PMID 11102867.
- dolichyl D-mannosyl phosphate + G00149 ⇌ dolichyl phosphate + H+ + G00140 in the endoplasmic reticulum. GPI mannosyltransferase 4 (EC 2.4.1.-) (GPI mannosyltransferase IV) (GPI-MT-IV), encoded by SMP3. added after new annotation (PR #142)

Genes: GPI18, GPI10, SMP3